One subsystem of AGORA2 Lactobacillus paracasei LC2W, a genome-scale metabolic model of Lactobacillus paracasei LC2W, version 2.01: 6 reactions and 10 genes.
Reactions are grouped by the subsystem they have in other AGORA2 strains.

1. Hydroxymethylglutaryl CoA reductase (ir), EC 1.1.1.88
   2 proton + Hydroxymethylglutaryl-CoA + 2 Nicotinamide adenine dinucleotide - reduced => Coenzyme A + (R)-mevalonate + 2 Nicotinamide adenine dinucleotide  (cytoplasm)
   Genes: LC2W_RS09500

2. Mevalonate Kinase (ATP) Cytosol
   ATP + (R)-mevalonate => (R)-5-phosphonatomevalonate(3-) + ADP + proton  (cytoplasm)
   Genes: WP_003598782.1 or LC2W_RS08090

3. Phosphomevalonate Kinase, Cytosol
   (R)-5-phosphonatomevalonate(3-) + ATP => (R)-5-Diphosphomevalonate + ADP  (cytoplasm)
   Genes: LC2W_RS06170 or WP_003564536.1

4. Diphosphomevalonate Decarboxylase, Cytosol
   (R)-5-Diphosphomevalonate + ATP => ADP + Carbon dioxide + Isopentenyl diphosphate + hydrogenphosphate  (cytoplasm)
   Genes: WP_003598783.1 or LC2W_RS08095

5. Isopentenyl-Diphosphate D-Isomerase, EC 5.3.3.2
   Isopentenyl diphosphate <=> Dimethylallyl diphosphate  (cytoplasm)
   Genes: LC2W_RS08100

6. Hydroxymethylglutaryl CoA synthase, EC 2.3.3.10
   Coenzyme A + proton + Hydroxymethylglutaryl-CoA <=> Acetoacetyl-CoA + Acetyl-CoA + Water  (cytoplasm)
   Genes: WP_003575996.1 or LC2W_RS09495

Genes: WP_003598783.1, LC2W_RS08095, LC2W_RS09500, WP_003575996.1, LC2W_RS09495, LC2W_RS08100, WP_003598782.1, LC2W_RS08090, LC2W_RS06170, WP_003564536.1

Subsystem: Squalene and cholesterol synthesis